One subsystem of EMBL GEMs Nevskia ramosa DSM 11499, a genome-scale metabolic model of Nevskia ramosa DSM 11499: 3 reactions and 2 genes.
The model file names no subsystems; reactions are grouped by the subsystem or pathway that their identifiers have in BiGG, VMH, KEGG or MetaCyc, so a group may be only a fragment of its pathway.

reaction | equation | compartment | EC | gene rule | PMID
3 4 dihydroxyphenylacetate 2 3 dioxygenase | O2 + 3-4-Dihydroxyphenylacetate → H+ + 2-Hydroxy-5-carboxymethylmuconate-Semialdehyde | cytosol | 1.13.11.15 | - | -
4 carboxy 2 hydroxymuconate 6 semialdehyde dehydrogenase | H2O + NAD+ + 2-Hydroxy-5-carboxymethylmuconate-Semialdehyde → 2 H+ + NADH + 5-Carboxymethyl-2-hydroxymuconate | cytosol | 1.2.1.60 | - | -
5 carboxy 2 oxohept 3 enedioate decarboxylation | H+ + 5-Carboxy-2-oxohept-3-enedioate → CO2 + 2-Hydroxyhepta-2-4-dienedioate | cytosol | - | WP_022977359.1 or WP_022978054.1 | -

Genes: WP_022977359.1, WP_022978054.1

Subsystem: 4 hydroxyphenylacetate catabolism